Exchange/demand reaction in Serratia liquefaciens ATCC 27592
Subsystem of AGORA 1.03 Serratia liquefaciens ATCC 27592, a genome-scale metabolic model of Serratia liquefaciens ATCC 27592. It holds 196 reactions and 103 genes.

reaction | equation | compartment | EC | gene rule | PMID
DM_atp_c_: Demand for ATP, Cytosolic | ATP + H2O → ADP + H+ + phosphate | cytosol | - | - | -
dreplication: DNA replication | → DNA replication | cytosol | - | g.210587.CDS.268 and unknown gene and (g.210587.CDS.3047 or g.210587.CDS.36) and g.210587.CDS.3246 and (g.210587.CDS.4664 or g.210587.CDS.3398) and g.210587.CDS.2534 and g.210587.CDS.4248 and g.210587.CDS.528 and unknown genes and g.210587.CDS.3900 and g.210587.CDS.1735 and g.210587.CDS.4067 and g.210587.CDS.2923 and unknown genes and g.210587.CDS.3104 and unknown gene and g.210587.CDS.4683 and g.210587.CDS.878 and unknown gene and g.210587.CDS.1050 and g.210587.CDS.1453 | -
pbiosynthesis: Protein biosynthesis | → Protein biosynthesis | cytosol | - | g.210587.CDS.331 and unknown gene and g.210587.CDS.385 and g.210587.CDS.4448 and g.210587.CDS.4585 and g.210587.CDS.4540 and g.210587.CDS.4213 and g.210587.CDS.2550 and g.210587.CDS.3932 and g.210587.CDS.4633 and g.210587.CDS.2558 and g.210587.CDS.4773 and g.210587.CDS.4794 and g.210587.CDS.4385 and g.210587.CDS.2308 and g.210587.CDS.4157 and g.210587.CDS.4154 and g.210587.CDS.4795 and g.210587.CDS.4724 and g.210587.CDS.3929 and g.210587.CDS.620 and g.210587.CDS.314 and g.210587.CDS.1548 and g.210587.CDS.4352 and g.210587.CDS.2350 and g.210587.CDS.3701 and g.210587.CDS.4603 and g.210587.CDS.515 and g.210587.CDS.2016 and g.210587.CDS.3666 and g.210587.CDS.4425 and g.210587.CDS.4450 and g.210587.CDS.797 and g.210587.CDS.4116 and unknown gene and g.210587.CDS.4764 and g.210587.CDS.4789 and g.210587.CDS.1564 and g.210587.CDS.407 and g.210587.CDS.3488 and g.210587.CDS.4489 and (g.210587.CDS.4310 or g.210587.CDS.1506) and unknown gene and g.210587.CDS.449 and g.210587.CDS.4735 and g.210587.CDS.1813 and g.210587.CDS.3842 and g.210587.CDS.4477 and g.210587.CDS.226 and g.210587.CDS.561 and g.210587.CDS.4288 and g.210587.CDS.4567 and g.210587.CDS.221 and g.210587.CDS.4203 and g.210587.CDS.4110 and unknown gene and g.210587.CDS.2445 and g.210587.CDS.2583 and g.210587.CDS.1755 and g.210587.CDS.819 and g.210587.CDS.4463 and g.210587.CDS.1017 and g.210587.CDS.1176 and (g.210587.CDS.1387 or g.210587.CDS.4787) and g.210587.CDS.3126 and g.210587.CDS.4557 and g.210587.CDS.4524 and g.210587.CDS.4196 and g.210587.CDS.4056 and g.210587.CDS.4772 and g.210587.CDS.4399 and unknown gene and (g.210587.CDS.4231 or g.210587.CDS.1873) and g.210587.CDS.39 and g.210587.CDS.191 and g.210587.CDS.4743 and g.210587.CDS.2412 | -
rtranscription: RNA transcription | → RNA transcription | cytosol | - | g.210587.CDS.5 and unknown gene and g.210587.CDS.105 and g.210587.CDS.3946 and g.210587.CDS.4412 and g.210587.CDS.3852 and g.210587.CDS.3018 and g.210587.CDS.4498 and unknown gene and g.210587.CDS.3952 and g.210587.CDS.4069 and g.210587.CDS.4306 and unknown gene | -
Boundary reactions, cytosol, leaves the system: 5-deoxyribose; 5-Methylthio-D-ribose; 5-Deoxyadenosine; L-homocysteine.
Boundary reactions, cytosol, both ways: 4,5-dihydroxy-2,3-pentanedione; Produced biomass.
Boundary reactions, extracellular space, both ways: 1,5-Diaminopentane; (3,4-dihydroxyphenyl)acetate; L-dopa; 3-Hydroxyphenylacetate; 3-methyl-2-oxopentanoate; 4-Aminobenzoate; 4-hydroxybenzoate; 5-hydroxy-L-tryptophan; 5-Methylthioadenosine; L-cysteate(1-); acetate; acetaldehyde; N-acetyl-D-glucosamine; (R)-Acetoin; Adenosine; Adenosylcobalamin; 2-Oxoglutarate; D-alanine; L-alanine; L-alanyl-L-aspartate; L-alanyl-L-glutamine; L-alanyl-L-glutamate; L-alanylglycine; L-alanyl-L-histidine; L-alanyl-L-leucine; L-alanyl-L-threonine; Allantoin; L-arabinose; Arbutin; L-argininium(1+); L-asparagine; arsenite; arsenate; L-aspartate(1-); R R 2 3 Butanediol; butanesulfonate; calcium(2+); Cob(I)alamin; Cob(II)alamin; Cadmium; cellobiose; L-cysteinylglycine; Choline; Citrate; Chloride; carbon dioxide; Co2+; cytosine; Cu2+; Cyanate; L-cysteine; Cytidine; 2-deoxyadenosine; Deoxycytidine; Deoxyguanosine; Deoxyinosine; dopaminium(1+); 2-deoxy-D-ribose; Deoxyuridine; etha; ethanesulfonate; ethanol; Fe2+; Fe3+; Ferrichrome; Formate; D-Fructose; Fumarate; D-Galactose; D-Galactonate; galactitol; D-Galacturonate; D-Glucosamine; glycolaldehyde; D-glucose; D-gluconate; D-glucuronate; L-glutamine; L-glutamate(1-); Glycine; Glycyl-L-asparagine; Glycyl-L-aspartate; glycine betaine; Glycerol; Glycerol 3-phosphate; Gly-Cys; Glycyl-L-glutamine; Glycyl-L-glutamate; Glycylleucine; Glycyl-L-methionine; Glycylphenylalanine; Glycylproline; Glycyl-L-tyrosine; Reduced glutathione; Guanine; proton; Water; Hydrogen sulfide; Hexadecanoate (n-C16:0); hexanesulfonate; Hg2+; L-histidine; histamium; Hypoxanthine; L-isoleucine; indole-3-acetate; myo-inositol; Inosine; Isethionic acid; potassium; (R)-lactate; (S)-lactate; Lactose; L-leucine; L-lysinium(1+); L-Lyxose; (S)-malate(2-); Maltose; Maltohexaose; maltotriose; D-Mannose; D-Methionine; L-methionine; L-methionyl-L-alanine; L-methionine-R-sulfoxide; L-Methionine Sulfoxide; magnesium; Mn2+; D-Mannitol; 3-(n-Morpholino)Propanesulfonic Acid; methanesulfonate; Sodium; Nicotinate; Ammonium; nickel; NMN; Nitrite; Nitrate; O2; octadecanoate (n-C18:0); Ornithine; phenylacetate; Lead; L-phenylalanine; hydrogenphosphate; (R)-Pantothenate; propionate; Diphosphate; Phenylpropanoate; L-proline.
Boundary reactions, extracellular space, both ways: Putrescine; Pyridoxamine; Pyridoxal; Pyridoxine; D-ribose; Salicin; D-glucitol; D-serine; L-serine; sulfate; Spermidine; serotonin(1+); Succinate; Sucrose; sulfoacetate; Taurine; Thiamin; L-threonine; Thymidine; trimethylamine; Trimethylamine N-oxide; Trehalose; L-tryptophan; tryptaminium; thiosulfate(2-); tetradecanoate (n-C14:0); tyraminium; L-tyrosine; uracil; Urea; Uridine; L-valine; Xanthine; xanthosine; aldehydo-D-xylose; Zinc.

Genes: g.210587.CDS.268, g.210587.CDS.3047, g.210587.CDS.36, g.210587.CDS.3246, g.210587.CDS.4664, g.210587.CDS.3398, g.210587.CDS.2534, g.210587.CDS.4248, g.210587.CDS.528, g.210587.CDS.3900, g.210587.CDS.1735, g.210587.CDS.4067, g.210587.CDS.2923, g.210587.CDS.3104, g.210587.CDS.4683, g.210587.CDS.878, g.210587.CDS.1050, g.210587.CDS.1453, g.210587.CDS.331, g.210587.CDS.385, g.210587.CDS.4448, g.210587.CDS.4585, g.210587.CDS.4540, g.210587.CDS.4213, g.210587.CDS.2550, g.210587.CDS.3932, g.210587.CDS.4633, g.210587.CDS.2558, g.210587.CDS.4773, g.210587.CDS.4794, g.210587.CDS.4385, g.210587.CDS.2308, g.210587.CDS.4157, g.210587.CDS.4154, g.210587.CDS.4795, g.210587.CDS.4724, g.210587.CDS.3929, g.210587.CDS.620, g.210587.CDS.314, g.210587.CDS.1548, g.210587.CDS.4352, g.210587.CDS.2350, g.210587.CDS.3701, g.210587.CDS.4603, g.210587.CDS.515, g.210587.CDS.2016, g.210587.CDS.3666, g.210587.CDS.4425, g.210587.CDS.4450, g.210587.CDS.797, g.210587.CDS.4116, g.210587.CDS.4764, g.210587.CDS.4789, g.210587.CDS.1564, g.210587.CDS.407, g.210587.CDS.3488, g.210587.CDS.4489, g.210587.CDS.4310, g.210587.CDS.1506, g.210587.CDS.449, g.210587.CDS.4735, g.210587.CDS.1813, g.210587.CDS.3842, g.210587.CDS.4477, g.210587.CDS.226, g.210587.CDS.561, g.210587.CDS.4288, g.210587.CDS.4567, g.210587.CDS.221, g.210587.CDS.4203, g.210587.CDS.4110, g.210587.CDS.2445, g.210587.CDS.2583, g.210587.CDS.1755, g.210587.CDS.819, g.210587.CDS.4463, g.210587.CDS.1017, g.210587.CDS.1176, g.210587.CDS.1387, g.210587.CDS.4787, g.210587.CDS.3126, g.210587.CDS.4557, g.210587.CDS.4524, g.210587.CDS.4196, g.210587.CDS.4056, g.210587.CDS.4772, g.210587.CDS.4399, g.210587.CDS.4231, g.210587.CDS.1873, g.210587.CDS.39, g.210587.CDS.191, g.210587.CDS.4743, g.210587.CDS.2412, g.210587.CDS.5, g.210587.CDS.105, g.210587.CDS.3946, g.210587.CDS.4412, g.210587.CDS.3852, g.210587.CDS.3018, g.210587.CDS.4498, g.210587.CDS.3952, g.210587.CDS.4069, g.210587.CDS.4306